# De Novo Triacylglycerol Biosynthesis TG(18:1(9Z)/18:3(9Z,12Z,15Z)/20:0) (SMP0086157, PW087176)

Organism: Caenorhabditis elegans
Category: Metabolic

## Summary
A triglyceride (TG, triacylglycerol, TAG, or triacylglyceride) is an ester derived from glycerol and three fatty acids. Triglycerides are the main constituents of body fat in humans and other animals, as well as vegetable fat (Wikipedia). De novo biosynthesis of triglycerides is also known as the phosphatidic acid pathway. All membrane-localized enzymes are coloured dark green in the image. First, dihydroxyacetone phosphate (or glycerone phosphate) from glycolysis is used by the cytoplasmic enzyme glycerol-3-phosphate dehydrogenase [NAD(+)] to synthesize sn-glycerol 3-phosphate. Second, the mitochondrial outer membrane enzyme glycerol-3-phosphate acyltransferase esterifies an acyl-group to the sn-1 position of sn-glycerol 3-phosphate to form 1-acyl-sn-glycerol 3-phosphate (lysophosphatidic acid or LPA). The next three steps are localized to the endoplasmic reticulum membrane. The enzyme 1-acyl-sn-glycerol-3-phosphate acyltransferase converts LPA into phosphatidic acid (1,2-diacyl-sn-glycerol 3-phosphate) by esterifying an acyl-group to the sn-2 position of the glycerol backbone. Next, phosphatidate phosphatase catalyzes the conversion of phosphatidic acid into diacylglycerol. Last, the enzyme diacylglycerol O-acyltransferase synthesizes triacylglycerol from diacylglycerol and a fatty acyl-CoA.

## Proteins
Probable glycerol-3-phosphate dehydrogenase 2 (gpdh-2, P34517); O-acyltransferase (mboa-2, Q9NCE1); LiPIN (Mammalian lipodystrophy associated) homolog (lpin-1, Q9XXT5); Putative 1-acyl-sn-glycerol-3-phosphate acyltransferase acl-1 (acl-1, Q93841); Probable glycerol-3-phosphate acyltransferase, mitochondrial (acl-6, Q22949)

## Metabolites
Coenzyme A; DG(18:1(9Z)/18:3(9Z,12Z,15Z)/0:0); Dihydroxyacetone phosphate; Eicosanoyl-CoA; Glycerol 3-phosphate; Hydrogen Ion; LPA(18:1(9Z)/0:0); NAD; NADH; Oleoyl-CoA; PA(18:1(9Z)/18:3(9Z,12Z,15Z)); Phosphate; TG(18:1(9Z)/18:3(9Z,12Z,15Z)/20:0); Water; alpha-Linolenoyl-CoA

## Steps
1. NADH + Dihydroxyacetone phosphate + Hydrogen Ion => NAD + Glycerol 3-phosphate; catalysed by Glycerol-3-phosphate dehydrogenase [NAD(+)], cytoplasmic (gpdh-2)
2. Oleoyl-CoA + Glycerol 3-phosphate => Coenzyme A + LPA(18:1(9Z)/0:0); catalysed by Probable glycerol-3-phosphate acyltransferase, mitochondrial (acl-6)
3. Transport: LPA(18:1(9Z)/0:0) [Mitochondrial Outer Membrane] => LPA(18:1(9Z)/0:0) [Endoplasmic Reticulum Membrane]
4. LPA(18:1(9Z)/0:0) + alpha-Linolenoyl-CoA => Coenzyme A + PA(18:1(9Z)/18:3(9Z,12Z,15Z)); catalysed by Putative 1-acyl-sn-glycerol-3-phosphate acyltransferase acl-1 (acl-1)
5. Water + PA(18:1(9Z)/18:3(9Z,12Z,15Z)) => DG(18:1(9Z)/18:3(9Z,12Z,15Z)/0:0) + Phosphate; catalysed by LiPIN (Mammalian lipodystrophy associated) homolog (lpin-1)
6. Eicosanoyl-CoA + DG(18:1(9Z)/18:3(9Z,12Z,15Z)/0:0) => Coenzyme A + TG(18:1(9Z)/18:3(9Z,12Z,15Z)/20:0); catalysed by O-acyltransferase (mboa-2)

## Linked pathways
Glycolysis via Dihydroxyacetone phosphate